One subsystem of SRR9206302.asm1 (Gibbons-Lab/2021_microbiome_course_data), a genome-scale metabolic model of an organism or community that the file does not name: 6 reactions and 3 genes.
The model file names no subsystems; reactions are grouped by the subsystem or pathway that their identifiers have in BiGG, VMH, KEGG or MetaCyc, so a group may be only a fragment of its pathway.

1. Dihydrofolate:NAD+ oxidoreductase, EC 1.5.1.3
   Folate + H+ + Nicotinamide adenine dinucleotide - reduced => 7,8-Dihydrofolate + Nicotinamide adenine dinucleotide  (cytosol)
   Genes: k141_9_53 or k141_9_54
   KEGG R02235; MetaNetX MNXR97399

2. Dihydroneopterin aldolase
   Dihydroneopterin => 2 Amino 4 hydroxy 6 hydroxymethyl 7 8 dihydropteridine + Glycolaldehyde  (cytosol)
   MetaNetX MNXR138235

3. Dihydropteroate synthase
   2 Amino 4 hydroxy 6 hydroxymethyl 7 8 dihydropteridine + 4-Aminobenzoate => Dihydropteroate + H2O  (cytosol)
   Genes: k141_21_64
   MetaNetX MNXR142732

4. PABB, EC 2.6.1.85
   Chorismate + Ammonium => 4-amino-4-deoxychorismate + H2O  (cytosol)
   KEGG R05552; MetaNetX MNXR102311

5. 5,6,7,8-Tetrahydrofolate:NAD+ oxidoreductase, EC 1.5.1.3
   Folate + 2 H+ + 2 Nicotinamide adenine dinucleotide - reduced => 2 Nicotinamide adenine dinucleotide + 5,6,7,8-Tetrahydrofolate  (cytosol)
   Genes: k141_9_53 or k141_9_54
   KEGG R00937; MetaNetX MNXR104809

6. 5,6,7,8-Tetrahydrofolate:NADP+ oxidoreductase, EC 1.5.1.3
   Folate + 2 H+ + 2 Nicotinamide adenine dinucleotide phosphate - reduced => 2 Nicotinamide adenine dinucleotide phosphate + 5,6,7,8-Tetrahydrofolate  (cytosol)
   Genes: k141_9_53 or k141_9_54
   KEGG R00940; MetaNetX MNXR104810

Subsystem: Folate biosynthesis